# Cardiolipin Biosynthesis CL(18:1(11Z)/18:0/22:5(4Z,7Z,10Z,13Z,16Z)/22:5(7Z,10Z,13Z,16Z,19Z)) (SMP0028529, PW029406)

Organism: Homo sapiens
Category: Metabolic

## Summary
Cardiolipin (CL) is an important component of the inner mitochondrial membrane where it constitutes about 20% of the total lipid composition. It is essential for the optimal function of numerous enzymes that are involved in mitochondrial energy metabolism. (Wikipedia) Cardiolipin biosynthesis occurs mainly in the mitochondria, but there also exists an alternative synthesis route for CDP-diacylglycerol that takes place in the endoplasmic reticulum. This second route may supplement this pathway. All membrane-localized enzymes are coloured dark green in the image. First, dihydroxyacetone phosphate (or glycerone phosphate) from glycolysis is used by the cytosolic enzyme glycerol-3-phosphate dehydrogenase [NAD(+)] to synthesize sn-glycerol 3-phosphate. Second, the mitochondrial outer membrane enzyme glycerol-3-phosphate acyltransferase esterifies an acyl-group to the sn-1 position of sn-glycerol 3-phosphate to form 1-acyl-sn-glycerol 3-phosphate (lysophosphatidic acid or LPA). Third, the enzyme 1-acyl-sn-glycerol-3-phosphate acyltransferase converts LPA into phosphatidic acid (PA or 1,2-diacyl-sn-glycerol 3-phosphate) by esterifying an acyl-group to the sn-2 position of the glycerol backbone. PA is then transferred to the inner mitochondrial membrane to continue cardiolipin synthesis. Fourth, magnesium-dependent phosphatidate cytidylyltransferase catalyzes the conversion of PA into CDP-diacylglycerol. Fifth, CDP-diacylglycerol--glycerol-3-phosphate 3-phosphatidyltransferase synthesizes phosphatidylglycerophosphate (PGP). Sixth, phosphatidylglycerophosphatase and protein-tyrosine phosphatase dephosphorylates PGP to form phosphatidylglycerol (PG). Last, cardiolipin synthase catalyzes the synthesis of cardiolipin by transferring a phosphatidyl group from a second CDP-diacylglycerol to PG. It requires a divalent metal cation cofactor.

## Reactions
1. NADH + Dihydroxyacetone phosphate + Hydrogen Ion => NAD + Glycerol 3-phosphate; catalysed by Glycerol-3-phosphate dehydrogenase [NAD(+)], cytoplasmic (GPD1)
2. Glycerol 3-phosphate + cis-Vaccenoyl-CoA => Coenzyme A + LPA(18:1(11Z)/0:0); catalysed by Glycerol-3-phosphate acyltransferase 1, mitochondrial (GPAM)
3. Stearoyl-CoA + LPA(18:1(11Z)/0:0) => Coenzyme A + PA(18:1(11Z)/18:0); catalysed by 1-acyl-sn-glycerol-3-phosphate acyltransferase epsilon (AGPAT5)
4. Cytidine triphosphate + PA(18:1(11Z)/18:0) => CDP-DG(18:1(11Z)/18:0) + Pyrophosphate; catalysed by Phosphatidate cytidylyltransferase 2 (CDS2); EC 2.7.7.41
5. CDP-DG(18:1(11Z)/18:0) + Glycerol 3-phosphate => Cytidine monophosphate + PGP(18:1(11Z)/18:0); catalysed by CDP-diacylglycerol--glycerol-3-phosphate 3-phosphatidyltransferase, mitochondrial (PGS1); EC 2.7.8.5
6. Water + PGP(18:1(11Z)/18:0) => Phosphate + PG(18:1(11Z)/18:0); catalysed by Phosphatidylglycerophosphatase and protein-tyrosine phosphatase 1 (PTPMT1)
7. CDP-DG(22:5(4Z,7Z,10Z,13Z,16Z)/22:5(7Z,10Z,13Z,16Z,19Z)) + PG(18:1(11Z)/18:0) => CL(18:1(11Z)/18:0/22:5(4Z,7Z,10Z,13Z,16Z)/22:5(7Z,10Z,13Z,16Z,19Z)) + Cytidine monophosphate; catalysed by Cardiolipin synthase (CRLS1)

## Linked pathways
Glycolysis via Dihydroxyacetone phosphate

## Proteins
Phosphatidate cytidylyltransferase 2 (CDS2, O95674); Cardiolipin synthase (CRLS1, Q9UJA2); CDP-diacylglycerol--glycerol-3-phosphate 3-phosphatidyltransferase, mitochondrial (PGS1, Q32NB8); Glycerol-3-phosphate acyltransferase 1, mitochondrial (GPAM, Q9HCL2); Glycerol-3-phosphate dehydrogenase [NAD(+)], cytoplasmic (GPD1, P21695); Phosphatidylglycerophosphatase and protein-tyrosine phosphatase 1 (PTPMT1, Q8WUK0); 1-acyl-sn-glycerol-3-phosphate acyltransferase epsilon (AGPAT5, Q9NUQ2)

## Metabolites
CDP-DG(18:1(11Z)/18:0); CDP-DG(22:5(4Z,7Z,10Z,13Z,16Z)/22:5(7Z,10Z,13Z,16Z,19Z)); CL(18:1(11Z)/18:0/22:5(4Z,7Z,10Z,13Z,16Z)/22:5(7Z,10Z,13Z,16Z,19Z)); Coenzyme A; Cytidine monophosphate; Cytidine triphosphate; Dihydroxyacetone phosphate; Glycerol 3-phosphate; Hydrogen Ion; LPA(18:1(11Z)/0:0); NAD; NADH; PA(18:1(11Z)/18:0); PG(18:1(11Z)/18:0); PGP(18:1(11Z)/18:0); Phosphate; Pyrophosphate; Stearoyl-CoA; Water; cis-Vaccenoyl-CoA

## References
PMID 16678169, PMID 21173190, PMID 22409430, PMID 18238778, PMID 16460752, PMID 24549054, PMID 7772607, PMID 14702039, PMID 17974005